Cardiolipin Biosynthesis CL(i-14:0/15:0/i-20:0/23:0) (SMP0233244, PW234989)

Organism: Homo sapiens
Category: Metabolite Pathway / Metabolic

Description:
Cardiolipin (CL) is an important component of the inner mitochondrial membrane where it constitutes about 20% of the total lipid composition. It is essential for the optimal function of numerous enzymes that are involved in mitochondrial energy metabolism (Wikipedia). Cardiolipin biosynthesis occurs mainly in the mitochondria, but there also exists an alternative synthesis route for CDP-diacylglycerol that takes place in the endoplasmic reticulum. This second route may supplement this pathway. All membrane-localized enzymes are coloured dark green in the image. First, dihydroxyacetone phosphate (or glycerone phosphate) from glycolysis is used by the cytosolic enzyme glycerol-3-phosphate dehydrogenase [NAD(+)] to synthesize sn-glycerol 3-phosphate. Second, the mitochondrial outer membrane enzyme glycerol-3-phosphate acyltransferase esterifies an acyl-group to the sn-1 position of sn-glycerol 3-phosphate to form 1-acyl-sn-glycerol 3-phosphate (lysophosphatidic acid or LPA). Third, the enzyme 1-acyl-sn-glycerol-3-phosphate acyltransferase converts LPA into phosphatidic acid (PA or 1,2-diacyl-sn-glycerol 3-phosphate) by esterifying an acyl-group to the sn-2 position of the glycerol backbone. PA is then transferred to the inner mitochondrial membrane to continue cardiolipin synthesis. Fourth, magnesium-dependent phosphatidate cytidylyltransferase catalyzes the conversion of PA into CDP-diacylglycerol. Fifth, CDP-diacylglycerol--glycerol-3-phosphate 3-phosphatidyltransferase synthesizes phosphatidylglycerophosphate (PGP). Sixth, phosphatidylglycerophosphatase and protein-tyrosine phosphatase dephosphorylates PGP to form phosphatidylglycerol (PG). Last, cardiolipin synthase catalyzes the synthesis of cardiolipin by transferring a phosphatidyl group from a second CDP-diacylglycerol to PG. It requires a divalent metal cation cofactor.

Reactions among these elements:
1. Dihydroxyacetone phosphate + NADH => Glycerol 3-phosphate + NAD; catalyst: Glycerol-3-phosphate dehydrogenase [NAD(+)], cytoplasmic (GPD1)
2. Isotetradecanoyl-CoA + Glycerol 3-phosphate => Coenzyme A + LysoPA(i-14:0/0:0); catalyst: Glycerol-3-phosphate acyltransferase (GPAM)

Proteins:
Glycerol-3-phosphate dehydrogenase [NAD(+)], cytoplasmic (GPD1, P21695); 1-Acyl-sn-glycerol-3-phosphate acyltransferase epsilon (AGPAT5, Q9NUQ2); Phosphatidate cytidylyltransferase 2 (CDS2, O95674); CDP-diacylglycerol--glycerol-3-phosphate 3-phosphatidyltransferase, mitochondrial (PGS1, Q32NB8); Phosphatidylglycerophosphatase and protein-tyrosine phosphatase 1 (PTPMT1, Q8WUK0); Cardiolipin synthase (CRLS1, Q9UJA2); Glycerol-3-phosphate acyltransferase

Genes in the diagram:
GPAM

Metabolites:
Coenzyme A; Cytidine monophosphate; Cytidine triphosphate; Dihydroxyacetone phosphate; Glycerol 3-phosphate; Hydrogen Ion; Isotetradecanoyl-CoA; LysoPA(i-14:0/0:0); NAD; NADH; Pentadecanoyl-CoA; PG(16:0/16:0); Phosphate; Pyrophosphate; Water

References:
PMID 16678169, PMID 21173190, PMID 22409430, PMID 16460752, PMID 24549054, PMID 7772607, PMID 14702039, PMID 17974005